A KEGG organism pathway
Organism: Burkholderia pseudomallei NAU35A-3 (Prokaryotes > Bacteria > Betaproteobacteria > Burkholderia)
Genes are placed on KEGG's reference pathway by orthology. The organism may not use every step.

## Reaction sequence 1
1) Pyruvate + Thiamin diphosphate => 2-(alpha-Hydroxyethyl)thiamine diphosphate. Pyruvate + Thiamin diphosphate <=> 2-(alpha-Hydroxyethyl)thiamine diphosphate + CO2 (R00014, EC 1.2.4.1). Catalysed by pyruvate dehydrogenase E1 component: aceE (BBU_3261), aceE (BBU_4314).
2) 2-(alpha-Hydroxyethyl)thiamine diphosphate + Enzyme N6-(lipoyl)lysine <=> [Dihydrolipoyllysine-residue acetyltransferase] S-acetyldihydrolipoyllysine + Thiamin diphosphate (R03270, EC 1.2.4.1). Catalysed by pyruvate dehydrogenase E1 component: aceE.
3) [Dihydrolipoyllysine-residue acetyltransferase] S-acetyldihydrolipoyllysine <=> Acetyl-CoA + Enzyme N6-(dihydrolipoyl)lysine. Acetyl-CoA + Enzyme N6-(dihydrolipoyl)lysine <=> CoA + [Dihydrolipoyllysine-residue acetyltransferase] S-acetyldihydrolipoyllysine (R02569, EC 2.3.1.12). Catalysed by pyruvate dehydrogenase E2 component (dihydrolipoyllysine-residue acetyltransferase): aceF (BBU_3262).
Alternative to steps 1-3: Pyruvate => Acetyl-CoA. Pyruvate + CoA + NAD+ <=> Acetyl-CoA + CO2 + NADH + H+ (R00209, EC 1.2.1.104). Catalysed by pyruvate dehydrogenase E1 component: aceE; dihydrolipoyl dehydrogenase: lpdA (BBU_3263), lpdA (BBU_3719), lpdA (BBU_612); pyruvate dehydrogenase E2 component (dihydrolipoyllysine-residue acetyltransferase): aceF.
4) Enzyme N6-(dihydrolipoyl)lysine <=> Enzyme N6-(lipoyl)lysine. Enzyme N6-(dihydrolipoyl)lysine + NAD+ <=> Enzyme N6-(lipoyl)lysine + NADH + H+ (R07618, EC 1.8.1.4). Catalysed by dihydrolipoyl dehydrogenase: lpdA.

## Reaction sequence 2
1) Acetyl-CoA <=> Acetyl phosphate. Acetyl-CoA + Orthophosphate <=> CoA + Acetyl phosphate (R00230, EC 2.3.1.8). Catalysed by phosphate acetyltransferase: BBU_4053.
2) Acetyl phosphate <=> Acetate. ATP + Acetate <=> ADP + Acetyl phosphate (R00315, EC 2.7.2.1). Catalysed by acetate kinase: ackA (BBU_4052).

## Reaction sequence 3
1) Phosphoenolpyruvate + CO2 => Oxaloacetate. Orthophosphate + Oxaloacetate <=> H2O + Phosphoenolpyruvate + CO2 (R00345, EC 4.1.1.31). Catalysed by phosphoenolpyruvate carboxylase: BBU_1166.
2) Oxaloacetate <=> (S)-Malate. (S)-Malate + NAD+ <=> Oxaloacetate + NADH + H+ (R00342, EC 1.1.1.37). Catalysed by malate dehydrogenase: mdh (BBU_4303).

## Further reactions
(S)-Malate <=> Pyruvate + CO2. (S)-Malate + NADP+ <=> Pyruvate + CO2 + NADPH + H+ (R00216, EC 1.1.1.40). Catalysed by malate dehydrogenase (oxaloacetate-decarboxylating)(NADP+): BBU_2293, BBU_2599.
Pyruvate <=> Phosphoenolpyruvate. ATP + Pyruvate + H2O <=> AMP + Phosphoenolpyruvate + Orthophosphate (R00199, EC 2.7.9.2). Catalysed by pyruvate, water dikinase: ppsA (BBU_22).
Phosphoenolpyruvate => Pyruvate. ATP + Pyruvate <=> ADP + Phosphoenolpyruvate (R00200, EC 2.7.1.40). Catalysed by pyruvate kinase: pyk (BBU_1382), pyk (BBU_3446).
Acetyl phosphate => Acetate. Acetyl phosphate + H2O <=> Acetate + Orthophosphate (R00317, EC 3.6.1.7). Catalysed by acylphosphatase: acyP (BBU_3831).
Acetate <=> Acetyl adenylate. ATP + Acetate <=> Diphosphate + Acetyl adenylate (R00316, EC 6.2.1.1). Catalysed by acetyl-CoA synthetase: BBU_5428, acs (BBU_5734), BBU_810.
Acetyl adenylate <=> Acetyl-CoA. Acetyl adenylate + CoA <=> AMP + Acetyl-CoA (R00236, EC 6.2.1.1). Catalysed by acetyl-CoA synthetase: BBU_5428, acs, BBU_810.
Acetyl-CoA => Acetoacetyl-CoA. 2 Acetyl-CoA <=> CoA + Acetoacetyl-CoA (R00238, EC 2.3.1.9). Catalysed by acetyl-CoA C-acetyltransferase: BBU_1753, BBU_2041, BBU_231, BBU_237.
Acetyl-CoA => (S)-Malate. (S)-Malate + CoA <=> Acetyl-CoA + H2O + Glyoxylate (R00472, EC 2.3.3.9). Catalysed by malate synthase: aceB (BBU_3379).
Pyruvate => Acetate. Pyruvate + Ubiquinone + H2O <=> Acetate + Ubiquinol + CO2 (R03145, EC 1.2.5.1). Catalysed by pyruvate dehydrogenase (quinone): BBU_1428, BBU_4391.
Acetate <=> Acetyl-CoA. Succinyl-CoA + Acetate <=> Acetyl-CoA + Succinate (R10343, EC 2.8.3.18). Catalysed by succinyl-CoA:acetate CoA-transferase: BBU_5533.
Acetyl-CoA => Malonyl-CoA. ATP + Acetyl-CoA + HCO3- <=> ADP + Orthophosphate + Malonyl-CoA (R00742, EC 6.4.1.2). Catalysed by acetyl-CoA carboxylase, biotin carboxylase subunit: accC (BBU_2574), accC (BBU_5936); acetyl-CoA carboxylase carboxyl transferase subunit alpha: accA (BBU_3322); acetyl-CoA carboxylase carboxyl transferase subunit beta: accD (BBU_4332); acetyl-CoA carboxylase biotin carboxyl carrier protein: accB (BBU_2575), BBU_5935.
Acetyl-CoA => alpha-Isopropylmalate. alpha-Isopropylmalate + CoA <=> Acetyl-CoA + 3-Methyl-2-oxobutanoic acid + H2O (R01213, EC 2.3.3.13). Catalysed by 2-isopropylmalate synthase: leuA (BBU_1004), leuA (BBU_1613).
(R)-Lactate => Pyruvate. (R)-Lactate + 2 Ferricytochrome c <=> Pyruvate + 2 Ferrocytochrome c + 2 H+ (R00197, EC 1.1.2.4). Catalysed by D-lactate dehydrogenase (cytochrome): BBU_2718, BBU_4728.
(R)-Lactate <=> Pyruvate. (R)-Lactate + NAD+ <=> Pyruvate + NADH + H+ (R00704, EC 1.1.1.28). Catalysed by D-lactate dehydrogenase: BBU_2829.
Phosphoenolpyruvate => Pyruvate. Nucleoside triphosphate + Pyruvate <=> NDP + Phosphoenolpyruvate (R02320, EC 2.7.1.40). Catalysed by pyruvate kinase: pyk.
Oxaloacetate <=> Phosphoenolpyruvate. GTP + Oxaloacetate <=> GDP + Phosphoenolpyruvate + CO2 (R00431, EC 4.1.1.32). Catalysed by phosphoenolpyruvate carboxykinase (GTP): BBU_869.
Oxaloacetate <=> Phosphoenolpyruvate. ITP + Oxaloacetate <=> IDP + Phosphoenolpyruvate + CO2 (R00726, EC 4.1.1.32). Catalysed by phosphoenolpyruvate carboxykinase (GTP): BBU_869.
(S)-Malate <=> Fumarate. (S)-Malate <=> Fumarate + H2O (R01082, EC 4.2.1.2). Catalysed by fumarate hydratase, class I: BBU_5737; fumarate hydratase, class II: fumC (BBU_3087).
(S)-Lactate => Pyruvate. (S)-Lactate + 2 Ferricytochrome c <=> Pyruvate + 2 Ferrocytochrome c + 2 H+ (R00196, EC 1.1.2.3). Catalysed by L-lactate dehydrogenase (cytochrome): BBU_3871, BBU_4473.
Ethanol <=> Acetaldehyde. Ethanol + NADP+ <=> Acetaldehyde + NADPH + H+ (R00746, EC 1.1.1.2). Catalysed by alcohol dehydrogenase (NADP+): BBU_1952.
Acetaldehyde <=> Acetyl-CoA. Acetaldehyde + CoA + NAD+ <=> Acetyl-CoA + NADH + H+ (R00228, EC 1.2.1.10). Catalysed by acetaldehyde dehydrogenase: BBU_4206.
Acetaldehyde <=> Acetate. Acetaldehyde + NAD+ + H2O <=> Acetate + NADH + H+ (R00710, EC 1.2.1.3). Catalysed by aldehyde dehydrogenase (NAD+): BBU_1160, BBU_248.
Acetaldehyde <=> Acetate. Acetaldehyde + NADP+ + H2O <=> Acetate + NADPH + H+ (R00711, EC 1.2.1.-). Catalysed by aldehyde dehydrogenase: acoD (BBU_2166).
Ethanol <=> Acetaldehyde. Ethanol + NAD+ <=> Acetaldehyde + NADH + H+ (R00754, EC 1.1.1.1). Catalysed by S-(hydroxymethyl)glutathione dehydrogenase / alcohol dehydrogenase: BBU_1360; alcohol dehydrogenase, propanol-preferring: BBU_4064, BBU_4092; alcohol dehydrogenase: BBU_316.
(R)-S-Lactoylglutathione => (R)-Lactate. (R)-S-Lactoylglutathione + H2O <=> Glutathione + (R)-Lactate (R01736, EC 3.1.2.6). Catalysed by hydroxyacylglutathione hydrolase: BBU_2262, gloB (BBU_849).
(R)-Lactaldehyde <=> Methylglyoxal. (R)-Lactaldehyde + NAD+ <=> Methylglyoxal + NADH + H+ (R02527, EC 1.1.1.79). Catalysed by glyoxylate/hydroxypyruvate reductase: ghrA (BBU_1804).
(R)-S-Lactoylglutathione <=> Methylglyoxal. (R)-S-Lactoylglutathione <=> Glutathione + Methylglyoxal (R02530, EC 4.4.1.5). Catalysed by lactoylglutathione lyase: gloA (BBU_1488).

## Other genes on the map
ghrB (BBU_276): glyoxylate/hydroxypyruvate reductase [K00090; EC 1.1.1.79, 1.1.1.81, 1.1.1.215]
BBU_3099: NADP oxidoreductase coenzyme F420-dependent family protein [K00090; EC 1.1.1.79, 1.1.1.81, 1.1.1.215]

The pathway described above: Pyruvate metabolism - Burkholderia pseudomallei NAU35A-3
KEGG pathway bpsa00620
Class: Metabolism > Carbohydrate metabolism

## Modules complete in this genome
Phosphate acetyltransferase-acetate kinase pathway, acetyl-CoA => acetate (M00579)
CAM (Crassulacean acid metabolism), dark (M00168)
Pyruvate oxidation, pyruvate => acetyl-CoA (M00307)
